Lactococcus_lactis_subsp._lactis_Il1403_SEED_model (yw595/SEED): Galactose metabolism
Organism: Lactococcus lactis subsp. lactis Il1403
7 reactions and 6 genes.
The model file names no subsystems; reactions are grouped by the subsystem or pathway that their identifiers have in BiGG, VMH, KEGG or MetaCyc, so a group may be only a fragment of its pathway.

1. alpha-D-Glucoside glucohydrolase (rxn00575), EC 3.2.1.20
   H2O + Sucrose ⇌ D-Glucose + D-Fructose  (cytosol)
   Genes: peg.1720

2. UDPglucose 4-epimerase (rxn00214), EC 5.1.3.2
   UDP-glucose ⇌ UDP-galactose  (cytosol)
   Genes: (peg.2032) or (peg.219)

3. UTP:alpha-D-hexose-1-phosphate uridylyltransferase (rxn00355), EC 2.7.7.10
   UTP + D-Galactose 1-phosphate ⇌ PPi + UDP-galactose  (cytosol)
   Genes: peg.2036

4. ATP:D-galactose 1-phosphotransferase (rxn00808), EC 2.7.1.6
   ATP + Galactose ⇌ ADP + D-Galactose 1-phosphate  (cytosol)
   Genes: peg.2037

5. D-Galactose 6-phosphate ketol-isomerase (rxn02318), EC 5.3.1.26
   6-Phospho-D-galactose ⇌ D-Tagatose 6-phosphate  (cytosol)
   Genes: unknown gene

6. ATP:D-tagatose-6-phosphate 1-phosphotransferase (rxn02314), EC 2.7.1.144
   ATP + D-Tagatose 6-phosphate ⇌ ADP + D-Tagatose 1,6-biphosphate  (cytosol)
   Genes: peg.981

7. D-Tagatose 1,6-bisphosphate triosephosphate lyase (rxn00787), EC 4.1.2.40
   D-Tagatose 1,6-biphosphate ⇌ Glycerone-phosphate + Glyceraldehyde3-phosphate  (cytosol)
   Genes: unknown gene

Genes: peg.1720, peg.2032, peg.219, peg.2037, peg.2036, peg.981